Sulfur cycle - Mycolicibacterium fallax
KEGG pathway mfx01320
Organism: Mycolicibacterium fallax (Prokaryotes > Bacteria > Actinomycetota > Mycolicibacterium)
Genes are placed on KEGG's reference pathway by orthology. The organism may not use every step.
Class: Pathway map

[Assimilatory sulfate reduction, sulfate => H2S (module M00176, complete in this genome)]
1. Sulfate => Adenylyl sulfate. ATP + Sulfate <=> Diphosphate + Adenylyl sulfate (R00529, EC 2.7.7.4). Catalysed by bifunctional enzyme CysN/CysC: cysNC (MFAL_39530); sulfate adenylyltransferase subunit 2: cysD (MFAL_39520).
2. Adenylyl sulfate => 3'-Phosphoadenylyl sulfate. ATP + Adenylyl sulfate <=> ADP + 3'-Phosphoadenylyl sulfate (R00509, EC 2.7.1.25). Catalysed by bifunctional enzyme CysN/CysC: cysNC.
3. 3'-Phosphoadenylyl sulfate => Sulfite. Thioredoxin + 3'-Phosphoadenylyl sulfate <=> Thioredoxin disulfide + Sulfite + Adenosine 3',5'-bisphosphate (R02021, EC 1.8.4.8). Catalysed by phosphoadenosine phosphosulfate reductase: cysH (MFAL_14540).
4. Sulfite => Hydrogen sulfide. Hydrogen sulfide + 3 NADP+ + 3 H2O <=> Sulfite + 3 NADPH + 3 H+ (R00858, EC 1.8.1.2). Catalysed by sulfite reductase (NADPH) flavoprotein alpha-component: MFAL_39620. Alternatively: Hydrogen sulfide + 6 Oxidized ferredoxin + 3 H2O <=> Sulfite + 6 Reduced ferredoxin + 6 H+ (R00859, EC 1.8.7.1). Catalysed by sulfite reductase (ferredoxin): MFAL_14530.

[Further reactions]
Hydrogen sulfide => L-Cysteine. O-Acetyl-L-serine + Hydrogen sulfide <=> L-Cysteine + Acetate (R00897, EC 2.5.1.47). Catalysed by cysteine synthase: MFAL_14620.

[Modules complete in this genome]
Cysteine biosynthesis, serine => cysteine (M00021)
Assimilatory sulfate reduction, sulfate => H2S (M00176)
